# Homologous recombination - Vreelandella venusta Y2
KEGG pathway hhh03440
Organism: Vreelandella venusta Y2 (Prokaryotes > Bacteria > other Gammaproteobacteria > Vreelandella)
The steps and any description are KEGG's general ones. This genome's genes are matched to them by orthology.
Only part of this genome's gene assignments is listed here.
Class: Genetic Information Processing > Replication and repair

[Genes]
* pnp (CLM76_03610): polyribonucleotide nucleotidyltransferase [K00962; EC 2.7.7.8]
* CLM76_15390: crossover junction endodeoxyribonuclease RuvC [K01159; EC 3.1.21.10]
* CLM76_00185: replicative DNA helicase [K02314; EC 5.6.2.3]
* CLM76_01435: DNA primase [K02316; EC 2.7.7.101]
* CLM76_02820: DNA polymerase I [K02335; EC 2.7.7.7]
* CLM76_08570: DNA polymerase III subunit alpha [K02337; EC 2.7.7.7]
* CLM76_05400: DNA polymerase III subunit beta [K02338; EC 2.7.7.7]
* CLM76_08755: DNA polymerase III subunit chi [K02339; EC 2.7.7.7]
* CLM76_14040: DNA polymerase III subunit delta [K02340; EC 2.7.7.7]
* holB (CLM76_16660): DNA polymerase III subunit delta' [K02341; EC 2.7.7.7]
* CLM76_01370: DNA polymerase III subunit epsilon [K02342; EC 2.7.7.7]
* CLM76_02305: DNA polymerase III subunit epsilon [K02342; EC 2.7.7.7]
* CLM76_15030: DNA polymerase III subunit epsilon [K02342; EC 2.7.7.7]
* CLM76_15070: DNA polymerase III subunit epsilon [K02342; EC 2.7.7.7]
* CLM76_15830: DNA polymerase III subunit epsilon [K02342; EC 2.7.7.7]
* CLM76_12790: hypothetical protein [K02343; EC 2.7.7.7]
* CLM76_16275: DNA topoisomerase III [K03169; EC 5.6.2.1]
* CLM76_01150: exonuclease sbcCD subunit D [K03547]
* CLM76_15380: Holliday junction branch migration DNA helicase RuvB [K03551; EC 5.6.2.4]
* recA (CLM76_09920): recombination protein RecA [K03553]
* recD (CLM76_00435): exodeoxyribonuclease V subunit alpha [K03581; EC 3.1.11.5]
* recB (CLM76_00430): exodeoxyribonuclease V subunit beta [K03582; EC 3.1.11.5]
* recC (CLM76_00410): exodeoxyribonuclease V subunit gamma [K03583; EC 3.1.11.5]
* recO (CLM76_16480): DNA repair protein RecO (recombination protein O) [K03584]
* CLM76_03735: DNA repair protein RecN [K03631]
* recQ (CLM76_08225): DNA helicase RecQ [K03654; EC 5.6.2.4]
* CLM76_05990: ATP-dependent DNA helicase RecG [K03655; EC 5.6.2.4]
* CLM76_06160: DNA helicase II [K03657; EC 5.6.2.4]
* CLM76_16640: ATP-dependent helicase [K03657; EC 5.6.2.4]
* CLM76_02505: primosomal protein N' [K04066; EC 5.6.2.4]
